Biosynthesis of cofactors - Staphylococcus sp. NRL 16/872
KEGG pathway staz01240
Organism: Staphylococcus sp. NRL 16/872 (Prokaryotes > Bacteria > Bacilli > Staphylococcus)
Genes are placed on KEGG's reference pathway by orthology. The organism may not use every step.
Only part of this genome's gene assignments is listed here.
Class: Pathway map

Adenine ribonucleotide biosynthesis, IMP => ADP,ATP (module M00049, complete in this genome)
Step 1: IMP => N6-(1,2-Dicarboxyethyl)-AMP. Reaction R01135.
Step 2: N6-(1,2-Dicarboxyethyl)-AMP => AMP. N6-(1,2-Dicarboxyethyl)-AMP <=> Fumarate + AMP (R01083, EC 4.3.2.2). Catalysed by adenylosuccinate lyase: purB (MT340_004585).
Step 3: AMP => ADP. Reaction R00127 or R00333.
Step 4: ADP => ATP. ATP + NDP <=> ADP + Nucleoside triphosphate (R00331, EC 2.7.4.6). Catalysed by nucleoside-diphosphate kinase: ndk (MT340_007035).

Pyrimidine ribonucleotide biosynthesis, UMP => UDP/UTP,CDP/CTP (module M00052, partly present)
Step 1: UMP <=> UDP. ATP + UMP <=> ADP + UDP (R00158, EC 2.7.4.22). Catalysed by uridylate kinase: pyrH (MT340_007970).
Step 2: UDP <=> UTP. ATP + UDP <=> ADP + UTP (R00156, EC 2.7.4.6). Catalysed by nucleoside-diphosphate kinase: ndk.
Step 3: UTP => CTP. Reaction R00571 or R00573.
Step 4: CTP <=> CDP. ATP + CDP <=> ADP + CTP (R00570, EC 2.7.4.6). Catalysed by nucleoside-diphosphate kinase: ndk.

Further reactions
- L-Glutamate => L-Glutamyl-tRNA(Glu). tRNA(Glu) + L-Glutamate + ATP <=> L-Glutamyl-tRNA(Glu) + Diphosphate + AMP (R05578, EC 6.1.1.24). Catalysed by nondiscriminating glutamyl-tRNA synthetase: gltX (MT340_011385).
- L-Glutamyl-tRNA(Glu) => (S)-4-Amino-5-oxopentanoate. L-Glutamyl-tRNA(Glu) + NADPH + H+ <=> (S)-4-Amino-5-oxopentanoate + tRNA(Glu) + NADP+ (R04109, EC 1.2.1.70). Catalysed by glutamyl-tRNA reductase: hemA (MT340_006120).
- 5-Aminolevulinate => Porphobilinogen. 2 5-Aminolevulinate <=> Porphobilinogen + 2 H2O (R00036, EC 4.2.1.24). Catalysed by porphobilinogen synthase: hemB (MT340_006140).
- Porphobilinogen => Hydroxymethylbilane. 4 Porphobilinogen + H2O <=> Hydroxymethylbilane + 4 Ammonia (R00084, EC 2.5.1.61). Catalysed by hydroxymethylbilane synthase: hemC (MT340_006130).
- Uroporphyrinogen III => Coproporphyrinogen III. Uroporphyrinogen III <=> Coproporphyrinogen III + 4 CO2 (R03197, EC 4.1.1.37). Catalysed by uroporphyrinogen decarboxylase: hemE (MT340_005115).
- Malonyl-[acp] methyl ester => 3-Ketoglutaryl-[acp] methyl ester. Malonyl-[acp] methyl ester + Malonyl-[acyl-carrier protein] <=> 3-Ketoglutaryl-[acp] methyl ester + CO2 + Acyl-carrier protein (R10115, EC 2.3.1.179). Catalysed by 3-oxoacyl-[acyl-carrier-protein] synthase II: fabF (MT340_009510).
- Enoylglutaryl-[acp] methyl ester => Glutaryl-[acp] methyl ester. Enoylglutaryl-[acp] methyl ester + NADPH + H+ <=> Glutaryl-[acp] methyl ester + NADP+ (R10118, EC 1.3.1.10). Catalysed by enoyl-[acyl-carrier protein] reductase I: fabI (MT340_009370).
- Glutaryl-[acp] methyl ester => 3-Ketopimeloyl-[acp] methyl ester. Glutaryl-[acp] methyl ester + Malonyl-[acyl-carrier protein] <=> 3-Ketopimeloyl-[acp] methyl ester + CO2 + Acyl-carrier protein (R10119, EC 2.3.1.179). Catalysed by 3-oxoacyl-[acyl-carrier-protein] synthase II: fabF.
- Enoylpimeloyl-[acp] methyl ester => Pimeloyl-[acyl-carrier protein] methyl ester. Enoylpimeloyl-[acp] methyl ester + NADPH + H+ <=> Pimeloyl-[acyl-carrier protein] methyl ester + NADP+ (R10122, EC 1.3.1.10). Catalysed by enoyl-[acyl-carrier protein] reductase I: fabI.
- GTP => 2,5-Diamino-6-(5-phospho-D-ribosylamino)pyrimidin-4(3H)-one. GTP + 4 H2O <=> Formate + 2,5-Diamino-6-(5-phospho-D-ribosylamino)pyrimidin-4(3H)-one + 2 Orthophosphate (R00425, EC 3.5.4.25). Catalysed by 3,4-dihydroxy 2-butanone 4-phosphate synthase / GTP cyclohydrolase II: ribB (MT340_005640).
- D-Ribulose 5-phosphate => L-3,4-Dihydroxybutan-2-one 4-phosphate. D-Ribulose 5-phosphate <=> L-3,4-Dihydroxybutan-2-one 4-phosphate + Formate (R07281, EC 4.1.99.12). Catalysed by 3,4-dihydroxy 2-butanone 4-phosphate synthase / GTP cyclohydrolase II: ribB.
- 5-Amino-6-(1-D-ribitylamino)uracil + L-3,4-Dihydroxybutan-2-one 4-phosphate => 6,7-Dimethyl-8-(D-ribityl)lumazine. 5-Amino-6-(1-D-ribitylamino)uracil + L-3,4-Dihydroxybutan-2-one 4-phosphate <=> 6,7-Dimethyl-8-(D-ribityl)lumazine + 2 H2O + Orthophosphate (R04457, EC 2.5.1.78). Catalysed by 6,7-dimethyl-8-ribityllumazine synthase: ribE (MT340_005645).
- Deamino-NAD+ => NAD+. ATP + Deamino-NAD+ + Ammonia <=> AMP + Diphosphate + NAD+ (R00189, EC 6.3.1.5). Catalysed by NAD+ synthase: nadE (MT340_004570).
- 7,8-Dihydroneopterin => 6-(Hydroxymethyl)-7,8-dihydropterin. 7,8-Dihydroneopterin <=> Glycolaldehyde + 6-(Hydroxymethyl)-7,8-dihydropterin (R03504, EC 4.1.2.25). Catalysed by 7,8-dihydroneopterin aldolase/epimerase/oxygenase: folB (MT340_011540).
- 6-(Hydroxymethyl)-7,8-dihydropterin => Dihydropteroate. 6-(Hydroxymethyl)-7,8-dihydropterin + 4-Aminobenzoate <=> Dihydropteroate + H2O (R03066, EC 2.5.1.15). Catalysed by dihydropteroate synthase: folP (MT340_011545).
- 6-Hydroxymethyl-7,8-dihydropterin diphosphate => Dihydropteroate. 6-Hydroxymethyl-7,8-dihydropterin diphosphate + 4-Aminobenzoate <=> Diphosphate + Dihydropteroate (R03067, EC 2.5.1.15). Catalysed by dihydropteroate synthase: folP.
- Pantetheine 4'-phosphate => Dephospho-CoA. ATP + Pantetheine 4'-phosphate <=> Diphosphate + Dephospho-CoA (R03035, EC 2.7.7.3). Catalysed by pantetheine-phosphate adenylyltransferase: coaD (MT340_008530).
- L-Glutamine => Carbamoyl phosphate. 2 ATP + L-Glutamine + HCO3- + H2O <=> 2 ADP + Orthophosphate + L-Glutamate + Carbamoyl phosphate (R00575, EC 6.3.5.5). Catalysed by carbamoyl-phosphate synthase large subunit: carB (MT340_008245).
- Orotate + 5-Phospho-alpha-D-ribose 1-diphosphate => Orotidine 5'-phosphate. Orotidine 5'-phosphate + Diphosphate <=> Orotate + 5-Phospho-alpha-D-ribose 1-diphosphate (R01870, EC 2.4.2.10). Catalysed by orotate phosphoribosyltransferase: pyrE (MT340_008235).
- Dethiobiotin => Biotin. Dethiobiotin + Sulfur donor + 2 S-Adenosyl-L-methionine + 2 e- + 2 H+ <=> Biotin + 2 L-Methionine + 2 5'-Deoxyadenosine (R01078, EC 2.8.1.6). Catalysed by biotin synthase: bioB (MT340_000995).
- GTP => (8S)-3',8-Cyclo-7,8-dihydroguanosine 5'-triphosphate. GTP + S-Adenosyl-L-methionine + Reduced acceptor <=> (8S)-3',8-Cyclo-7,8-dihydroguanosine 5'-triphosphate + 5'-Deoxyadenosine + L-Methionine + Acceptor (R09394, EC 4.1.99.22). Catalysed by GTP 3',8-cyclase: moaA (MT340_003350).
- (8S)-3',8-Cyclo-7,8-dihydroguanosine 5'-triphosphate => Precursor Z. (8S)-3',8-Cyclo-7,8-dihydroguanosine 5'-triphosphate + H2O <=> Precursor Z + Diphosphate (R11372, EC 4.6.1.17). Catalysed by cyclic pyranopterin monophosphate synthase: moaC (MT340_003320).
- 5,10-Methylenetetrahydrofolate <=> 5,10-Methenyltetrahydrofolate. 5,10-Methylenetetrahydrofolate + NADP+ <=> 5,10-Methenyltetrahydrofolate + NADPH (R01220, EC 1.5.1.5). Catalysed by methylenetetrahydrofolate dehydrogenase (NADP+) / methenyltetrahydrofolate cyclohydrolase: folD (MT340_008830).
- 5,10-Methenyltetrahydrofolate <=> 10-Formyltetrahydrofolate. 5,10-Methenyltetrahydrofolate + H2O <=> 10-Formyltetrahydrofolate + H+ (R01655, EC 3.5.4.9). Catalysed by methylenetetrahydrofolate dehydrogenase (NADP+) / methenyltetrahydrofolate cyclohydrolase: folD.
- D-Ribose 5-phosphate + D-Glyceraldehyde 3-phosphate + L-Glutamine => Pyridoxal phosphate. D-Ribose 5-phosphate + D-Glyceraldehyde 3-phosphate + L-Glutamine <=> Pyridoxal phosphate + L-Glutamate + 3 H2O + Orthophosphate (R10089, EC 4.3.3.6). Catalysed by pyridoxal 5'-phosphate synthase pdxS subunit: pdxS (MT340_011430); pyridoxal 5'-phosphate synthase pdxT subunit: pdxT (MT340_011425).
- Heme => Heme O. Heme + H2O + trans,trans-Farnesyl diphosphate <=> Heme O + Diphosphate (R07411, EC 2.5.1.141). Catalysed by heme o synthase: cyoE (MT340_008570).
- GTP => 7,8-Dihydroneopterin 3'-triphosphate. GTP + H2O <=> 7,8-Dihydroneopterin 3'-triphosphate + Formate (R00424, EC 3.5.4.16). Catalysed by GTP cyclohydrolase IB: folE2 (MT340_011150).
- Enzyme N6-(dihydrolipoyl)lysine <=> Enzyme N6-(lipoyl)lysine. Enzyme N6-(dihydrolipoyl)lysine + NAD+ <=> Enzyme N6-(lipoyl)lysine + NADH + H+ (R07618, EC 1.8.1.4). Catalysed by dihydrolipoyl dehydrogenase: lpdA (MT340_008670).
- Pyridoxal <=> Pyridoxal phosphate. ATP + Pyridoxal <=> ADP + Pyridoxal phosphate (R00174, EC 2.7.1.35). Catalysed by pyridoxine kinase: thiD (MT340_011085).
- L-Methionine => S-Adenosyl-L-methionine. Orthophosphate + Diphosphate + S-Adenosyl-L-methionine <=> ATP + L-Methionine + H2O (R00177, EC 2.5.1.6). Catalysed by S-adenosylmethionine synthetase: metK (MT340_005565).
- Pyridoxine <=> Pyridoxine phosphate. ATP + Pyridoxine <=> ADP + Pyridoxine phosphate (R01909, EC 2.7.1.35). Catalysed by pyridoxine kinase: thiD.

Modules complete in this genome
- Adenine ribonucleotide biosynthesis, IMP => ADP,ATP (M00049)
- Pyridoxal phosphate biosynthesis, R5P + glyceraldehyde-3P + glutamine => pyridoxal-P (M00916)
